AGORA2 Salmonella enterica subsp enterica serovar Enteritidis str CDC 2010K 1810: ROS detoxification
Organism: Salmonella enterica subsp enterica serovar Enteritidis str CDC 2010K 1810
3 reactions and 7 genes.

1. Superoxide Dismutase (SPODM), EC 1.15.1.1
   2 H+ + 2 superoxide -> Hydrogen peroxide + O2  (cytosol)
   Genes: SEEE1810_RS40640 or SEEE1810_RS31320 or (SEEE1810_RS31360 or SEEE1810_RS44720)
   KEGG R00275; MetaNetX MNXR104498

2. hydrogen peroxide reductase (thioredoxin) (THIORDXi), EC 1.11.1.7
   Hydrogen peroxide + Reduced thioredoxin -> 2 H2O + Oxidized thioredoxin  (cytosol)
   Genes: SEEE1810_RS24965
   MetaNetX MNXR84323

3. Hydrogen-Peroxide:Hydrogen-Peroxide Oxidoreductase Ec:1.11.1.6 (r0010)
   2 Hydrogen peroxide -> 2 H2O + O2  (cytosol)
   Genes: SEEE1810_RS30785 or SEEE1810_RS40370
   MetaNetX MNXR1045